Pathway: Metabolic pathways - Thermosynechococcus sichuanensis (part 1 of 4)
KEGG pathway tsq01100
Organism: Thermosynechococcus sichuanensis (Prokaryotes > Bacteria > Cyanobacteriota > Thermosynechococcus)
Derived from the reference map by orthology, which does not show that the pathway is active here.
Only part of this genome's gene assignments is listed here.
Class: Pathway map

[Fatty acid biosynthesis, elongation (module M00083, complete in this genome)]
Step 1: Acetyl-[acyl-carrier protein] + Malonyl-[acyl-carrier protein] <=> Acetoacetyl-[acp]. Reaction R04355.
Step 2: Acetoacetyl-[acp] <=> (3R)-3-Hydroxybutanoyl-[acyl-carrier protein]. (3R)-3-Hydroxybutanoyl-[acyl-carrier protein] + NADP+ <=> Acetoacetyl-[acp] + NADPH + H+ (R04533, EC 1.1.1.100). Catalysed by 3-oxoacyl-[acyl-carrier protein] reductase: fabG (D3A95_11190).
Step 3: (3R)-3-Hydroxybutanoyl-[acyl-carrier protein] <=> But-2-enoyl-[acyl-carrier protein]. (3R)-3-Hydroxybutanoyl-[acyl-carrier protein] <=> But-2-enoyl-[acyl-carrier protein] + H2O (R04428, EC 4.2.1.59). Catalysed by 3-hydroxyacyl-[acyl-carrier-protein] dehydratase: fabZ (D3A95_10450).
Step 4: But-2-enoyl-[acyl-carrier protein] <=> Butyryl-[acp]. Butyryl-[acp] + NAD+ <=> But-2-enoyl-[acyl-carrier protein] + NADH + H+ (R04429, EC 1.3.1.9). Catalysed by enoyl-[acyl-carrier protein] reductase I: fabI (D3A95_03250). Alternatively: Butyryl-[acp] + NADP+ <=> But-2-enoyl-[acyl-carrier protein] + NADPH + H+ (R04430, EC 1.3.1.10). Catalysed by enoyl-[acyl-carrier protein] reductase I: fabI.
Step 5: Butyryl-[acp] + Malonyl-[acyl-carrier protein] <=> 3-Oxohexanoyl-[acp]. Reaction R04952.
Step 6: 3-Oxohexanoyl-[acp] <=> (3R)-3-Hydroxyhexanoyl-[acyl-carrier protein]. (3R)-3-Hydroxyhexanoyl-[acyl-carrier protein] + NADP+ <=> 3-Oxohexanoyl-[acp] + NADPH + H+ (R04953, EC 1.1.1.100). Catalysed by 3-oxoacyl-[acyl-carrier protein] reductase: fabG.
Step 7: (3R)-3-Hydroxyhexanoyl-[acyl-carrier protein] <=> trans-Hex-2-enoyl-[acp]. (3R)-3-Hydroxyhexanoyl-[acyl-carrier protein] <=> trans-Hex-2-enoyl-[acp] + H2O (R04954, EC 4.2.1.59). Catalysed by 3-hydroxyacyl-[acyl-carrier-protein] dehydratase: fabZ.
Step 8: trans-Hex-2-enoyl-[acp] <=> Hexanoyl-[acp]. Hexanoyl-[acp] + NAD+ <=> trans-Hex-2-enoyl-[acp] + NADH + H+ (R04955, EC 1.3.1.9). Catalysed by enoyl-[acyl-carrier protein] reductase I: fabI. Alternatively: Hexanoyl-[acp] + NADP+ <=> trans-Hex-2-enoyl-[acp] + NADPH + H+ (R04956, EC 1.3.1.10). Catalysed by enoyl-[acyl-carrier protein] reductase I: fabI.
Step 9: Hexanoyl-[acp] + Malonyl-[acyl-carrier protein] <=> 3-Oxooctanoyl-[acp]. Reaction R04957.
Step 10: 3-Oxooctanoyl-[acp] <=> (3R)-3-Hydroxyoctanoyl-[acyl-carrier protein]. (3R)-3-Hydroxyoctanoyl-[acyl-carrier protein] + NADP+ <=> 3-Oxooctanoyl-[acp] + NADPH + H+ (R04536, EC 1.1.1.100). Catalysed by 3-oxoacyl-[acyl-carrier protein] reductase: fabG.
Step 11: (3R)-3-Hydroxyoctanoyl-[acyl-carrier protein] <=> trans-Oct-2-enoyl-[acp]. (3R)-3-Hydroxyoctanoyl-[acyl-carrier protein] <=> trans-Oct-2-enoyl-[acp] + H2O (R04537, EC 4.2.1.59). Catalysed by 3-hydroxyacyl-[acyl-carrier-protein] dehydratase: fabZ.
Step 12: trans-Oct-2-enoyl-[acp] <=> Octanoyl-[acp]. Octanoyl-[acp] + NAD+ <=> trans-Oct-2-enoyl-[acp] + NADH + H+ (R04958, EC 1.3.1.9). Catalysed by enoyl-[acyl-carrier protein] reductase I: fabI. Alternatively: Octanoyl-[acp] + NADP+ <=> trans-Oct-2-enoyl-[acp] + NADPH + H+ (R04959, EC 1.3.1.10). Catalysed by enoyl-[acyl-carrier protein] reductase I: fabI.
Step 13: Octanoyl-[acp] + Malonyl-[acyl-carrier protein] <=> 3-Oxodecanoyl-[acp]. Reaction R04960.
Step 14: 3-Oxodecanoyl-[acp] <=> (3R)-3-Hydroxydecanoyl-[acyl-carrier protein]. (3R)-3-Hydroxydecanoyl-[acyl-carrier protein] + NADP+ <=> 3-Oxodecanoyl-[acp] + NADPH (R04534, EC 1.1.1.100). Catalysed by 3-oxoacyl-[acyl-carrier protein] reductase: fabG.
Step 15: (3R)-3-Hydroxydecanoyl-[acyl-carrier protein] <=> trans-Dec-2-enoyl-[acp]. (3R)-3-Hydroxydecanoyl-[acyl-carrier protein] <=> trans-Dec-2-enoyl-[acp] + H2O (R04535, EC 4.2.1.59). Catalysed by 3-hydroxyacyl-[acyl-carrier-protein] dehydratase: fabZ.
Step 16: trans-Dec-2-enoyl-[acp] <=> Decanoyl-[acp]. Decanoyl-[acp] + NAD+ <=> trans-Dec-2-enoyl-[acp] + NADH + H+ (R04961, EC 1.3.1.9). Catalysed by enoyl-[acyl-carrier protein] reductase I: fabI. Alternatively: Decanoyl-[acp] + NADP+ <=> trans-Dec-2-enoyl-[acp] + NADPH + H+ (R04962, EC 1.3.1.10). Catalysed by enoyl-[acyl-carrier protein] reductase I: fabI.
Step 17: Decanoyl-[acp] + Malonyl-[acyl-carrier protein] <=> 3-Oxododecanoyl-[acp]. Reaction R04963.
Step 18: 3-Oxododecanoyl-[acp] <=> (3R)-3-Hydroxydodecanoyl-[acyl-carrier protein]. (3R)-3-Hydroxydodecanoyl-[acyl-carrier protein] + NADP+ <=> 3-Oxododecanoyl-[acp] + NADPH + H+ (R04964, EC 1.1.1.100). Catalysed by 3-oxoacyl-[acyl-carrier protein] reductase: fabG.
Step 19: (3R)-3-Hydroxydodecanoyl-[acyl-carrier protein] <=> trans-Dodec-2-enoyl-[acp]. (3R)-3-Hydroxydodecanoyl-[acyl-carrier protein] <=> trans-Dodec-2-enoyl-[acp] + H2O (R04965, EC 4.2.1.59). Catalysed by 3-hydroxyacyl-[acyl-carrier-protein] dehydratase: fabZ.
Step 20: trans-Dodec-2-enoyl-[acp] <=> Dodecanoyl-[acyl-carrier protein]. Dodecanoyl-[acyl-carrier protein] + NAD+ <=> trans-Dodec-2-enoyl-[acp] + NADH + H+ (R04724, EC 1.3.1.9). Catalysed by enoyl-[acyl-carrier protein] reductase I: fabI. Alternatively: Dodecanoyl-[acyl-carrier protein] + NADP+ <=> trans-Dodec-2-enoyl-[acp] + NADPH + H+ (R04725, EC 1.3.1.10). Catalysed by enoyl-[acyl-carrier protein] reductase I: fabI.
Step 21: Dodecanoyl-[acyl-carrier protein] + Malonyl-[acyl-carrier protein] <=> 3-Oxotetradecanoyl-[acp]. Reaction R04726.
Step 22: 3-Oxotetradecanoyl-[acp] <=> (3R)-3-Hydroxytetradecanoyl-[acyl-carrier protein]. (3R)-3-Hydroxytetradecanoyl-[acyl-carrier protein] + NADP+ <=> 3-Oxotetradecanoyl-[acp] + NADPH + H+ (R04566, EC 1.1.1.100). Catalysed by 3-oxoacyl-[acyl-carrier protein] reductase: fabG.
Step 23: (3R)-3-Hydroxytetradecanoyl-[acyl-carrier protein] <=> trans-Tetradec-2-enoyl-[acp]. (3R)-3-Hydroxytetradecanoyl-[acyl-carrier protein] <=> trans-Tetradec-2-enoyl-[acp] + H2O (R04568, EC 4.2.1.59). Catalysed by 3-hydroxyacyl-[acyl-carrier-protein] dehydratase: fabZ.
Step 24: trans-Tetradec-2-enoyl-[acp] <=> Tetradecanoyl-[acp]. Tetradecanoyl-[acp] + NAD+ <=> trans-Tetradec-2-enoyl-[acp] + NADH + H+ (R04966, EC 1.3.1.9). Catalysed by enoyl-[acyl-carrier protein] reductase I: fabI. Alternatively: Tetradecanoyl-[acp] + NADP+ <=> trans-Tetradec-2-enoyl-[acp] + NADPH + H+ (R04967, EC 1.3.1.10). Catalysed by enoyl-[acyl-carrier protein] reductase I: fabI.
Step 25: Tetradecanoyl-[acp] + Malonyl-[acyl-carrier protein] <=> 3-Oxohexadecanoyl-[acp]. Reaction R04968.
Step 26: 3-Oxohexadecanoyl-[acp] <=> (3R)-3-Hydroxypalmitoyl-[acyl-carrier protein]. (3R)-3-Hydroxypalmitoyl-[acyl-carrier protein] + NADP+ <=> 3-Oxohexadecanoyl-[acp] + NADPH + H+ (R04543, EC 1.1.1.100). Catalysed by 3-oxoacyl-[acyl-carrier protein] reductase: fabG.
Step 27: (3R)-3-Hydroxypalmitoyl-[acyl-carrier protein] <=> trans-Hexadec-2-enoyl-[acp]. (3R)-3-Hydroxypalmitoyl-[acyl-carrier protein] <=> trans-Hexadec-2-enoyl-[acp] + H2O (R04544, EC 4.2.1.59). Catalysed by 3-hydroxyacyl-[acyl-carrier-protein] dehydratase: fabZ.
Step 28: trans-Hexadec-2-enoyl-[acp] <=> Hexadecanoyl-[acp]. Hexadecanoyl-[acp] + NAD+ <=> trans-Hexadec-2-enoyl-[acp] + NADH + H+ (R04969, EC 1.3.1.9). Catalysed by enoyl-[acyl-carrier protein] reductase I: fabI. Alternatively: Hexadecanoyl-[acp] + NADP+ <=> trans-Hexadec-2-enoyl-[acp] + NADPH + H+ (R04970, EC 1.3.1.10). Catalysed by enoyl-[acyl-carrier protein] reductase I: fabI.

[Valine/isoleucine biosynthesis, pyruvate => valine / 2-oxobutanoate => isoleucine (module M00019, complete in this genome)]
Step 1: Pyruvate <=> (S)-2-Acetolactate. (S)-2-Acetolactate + CO2 <=> 2 Pyruvate (R00226, EC 2.2.1.6). Catalysed by acetolactate synthase I/II/III large subunit: D3A95_10945, ilvB (D3A95_12225); acetolactate synthase I/III small subunit: ilvN (D3A95_04075).
Step 2: (S)-2-Acetolactate <=> 3-Hydroxy-3-methyl-2-oxobutanoic acid (R05071, EC 1.1.1.86). Catalysed by ketol-acid reductoisomerase: ilvC (D3A95_07660).
Step 3: 3-Hydroxy-3-methyl-2-oxobutanoic acid => (R)-2,3-Dihydroxy-3-methylbutanoate. (R)-2,3-Dihydroxy-3-methylbutanoate + NADP+ <=> 3-Hydroxy-3-methyl-2-oxobutanoic acid + NADPH + H+ (R04440, EC 1.1.1.86). Catalysed by ketol-acid reductoisomerase: ilvC.
- Alternative to steps 2-3: (S)-2-Acetolactate => (R)-2,3-Dihydroxy-3-methylbutanoate. (R)-2,3-Dihydroxy-3-methylbutanoate + NADP+ <=> (S)-2-Acetolactate + NADPH + H+ (R04439, EC 1.1.1.86). Catalysed by ketol-acid reductoisomerase: ilvC.
Step 4: (R)-2,3-Dihydroxy-3-methylbutanoate <=> 3-Methyl-2-oxobutanoic acid. (R)-2,3-Dihydroxy-3-methylbutanoate <=> 3-Methyl-2-oxobutanoic acid + H2O (R04441, EC 4.2.1.9). Catalysed by dihydroxy-acid dehydratase: ilvD (D3A95_00595).
Step 5: 3-Methyl-2-oxobutanoic acid <=> L-Valine. Reaction R01214.
Step 6: New starting compound: 2-Oxobutanoate <=> (S)-2-Aceto-2-hydroxybutanoate. Pyruvate + 2-Oxobutanoate <=> (S)-2-Aceto-2-hydroxybutanoate + CO2 (R08648, EC 2.2.1.6). Catalysed by acetolactate synthase I/II/III large subunit: D3A95_10945, ilvB; acetolactate synthase I/III small subunit: ilvN.
Step 7: (S)-2-Aceto-2-hydroxybutanoate <=> (R)-3-Hydroxy-3-methyl-2-oxopentanoate (R05069, EC 1.1.1.86). Catalysed by ketol-acid reductoisomerase: ilvC.
Step 8: (R)-3-Hydroxy-3-methyl-2-oxopentanoate => (R)-2,3-Dihydroxy-3-methylpentanoate. (R)-2,3-Dihydroxy-3-methylpentanoate + NADP+ <=> (R)-3-Hydroxy-3-methyl-2-oxopentanoate + NADPH + H+ (R05068, EC 1.1.1.86). Catalysed by ketol-acid reductoisomerase: ilvC.
Step 9: (R)-2,3-Dihydroxy-3-methylpentanoate <=> (S)-3-Methyl-2-oxopentanoic acid. (R)-2,3-Dihydroxy-3-methylpentanoate <=> (S)-3-Methyl-2-oxopentanoic acid + H2O (R05070, EC 4.2.1.9). Catalysed by dihydroxy-acid dehydratase: ilvD.
Step 10: (S)-3-Methyl-2-oxopentanoic acid <=> L-Isoleucine. Reaction R02199.

[Glycolysis (Embden-Meyerhof pathway), glucose => pyruvate (module M00001, complete in this genome)]
Step 1: alpha-D-Glucose <=> alpha-D-Glucose 6-phosphate. ATP + alpha-D-Glucose <=> ADP + alpha-D-Glucose 6-phosphate (R01786, EC 2.7.1.2). Catalysed by glucokinase: D3A95_11220; glucokinase: D3A95_08795.
Step 2: alpha-D-Glucose 6-phosphate <=> D-Fructose 6-phosphate (R13199, EC 5.3.1.9). Catalysed by glucose-6-phosphate isomerase: D3A95_11510.
Step 3: D-Fructose 6-phosphate <=> D-Fructose 1,6-bisphosphate. Reaction R00756 or R05805.
Step 4: D-Fructose 1,6-bisphosphate <=> Glycerone phosphate + D-Glyceraldehyde 3-phosphate (R01068, EC 4.1.2.13). Catalysed by fructose-bisphosphate aldolase, class II: fba (D3A95_01055).
Step 5: Glycerone phosphate <=> D-Glyceraldehyde 3-phosphate. D-Glyceraldehyde 3-phosphate <=> Glycerone phosphate (R01015, EC 5.3.1.1). Catalysed by triosephosphate isomerase (TIM): D3A95_04320.
Step 6: D-Glyceraldehyde 3-phosphate <=> 3-Phospho-D-glyceroyl phosphate. D-Glyceraldehyde 3-phosphate + Orthophosphate + NAD+ <=> 3-Phospho-D-glyceroyl phosphate + NADH + H+ (R01061, EC 1.2.1.12). Catalysed by glyceraldehyde 3-phosphate dehydrogenase (phosphorylating): gap (D3A95_09345).
Step 7: 3-Phospho-D-glyceroyl phosphate <=> 3-Phospho-D-glycerate. ATP + 3-Phospho-D-glycerate <=> ADP + 3-Phospho-D-glyceroyl phosphate (R01512, EC 2.7.2.3). Catalysed by phosphoglycerate kinase: D3A95_07740.
Step 8: 3-Phospho-D-glycerate <=> 2-Phospho-D-glycerate. Reaction R01518.
Step 9: 2-Phospho-D-glycerate <=> Phosphoenolpyruvate. 2-Phospho-D-glycerate <=> Phosphoenolpyruvate + H2O (R00658, EC 4.2.1.11). Catalysed by enolase 1/2/3: eno (D3A95_01895).
Step 10: Phosphoenolpyruvate <=> Pyruvate. ATP + Pyruvate <=> ADP + Phosphoenolpyruvate (R00200, EC 2.7.1.40). Catalysed by pyruvate kinase: D3A95_04715, pyk (D3A95_07780), pyk (D3A95_13395).

[Heme biosynthesis, plants and bacteria, glutamate => heme (module M00121, complete in this genome)]
Step 1: L-Glutamate <=> L-Glutamyl-tRNA(Glu). Reaction R05578.
Step 2: L-Glutamyl-tRNA(Glu) <=> (S)-4-Amino-5-oxopentanoate. Reaction R04109.
Step 3: (S)-4-Amino-5-oxopentanoate <=> 5-Aminolevulinate. 5-Aminolevulinate <=> (S)-4-Amino-5-oxopentanoate (R02272, EC 5.4.3.8). Catalysed by glutamate-1-semialdehyde 2,1-aminomutase: hemL (D3A95_08515).
Step 4: 5-Aminolevulinate <=> Porphobilinogen. 2 5-Aminolevulinate <=> Porphobilinogen + 2 H2O (R00036, EC 4.2.1.24). Catalysed by porphobilinogen synthase: hemB (D3A95_06630).
Step 5: Porphobilinogen <=> Hydroxymethylbilane. 4 Porphobilinogen + H2O <=> Hydroxymethylbilane + 4 Ammonia (R00084, EC 2.5.1.61). Catalysed by hydroxymethylbilane synthase: hemC (D3A95_02985).
Step 6: Hydroxymethylbilane <=> Uroporphyrinogen III. Hydroxymethylbilane <=> Uroporphyrinogen III + H2O (R03165, EC 4.2.1.75). Catalysed by uroporphyrinogen III methyltransferase / synthase: cobA (D3A95_07145).
Step 7: Uroporphyrinogen III <=> Coproporphyrinogen III. Reaction R03197.
Step 8: Coproporphyrinogen III <=> Protoporphyrinogen IX. Coproporphyrinogen III + Oxygen <=> Protoporphyrinogen IX + 2 CO2 + 2 H2O (R03220, EC 1.3.3.3). Catalysed by coproporphyrinogen III oxidase: hemF (D3A95_01755). Alternatively: Coproporphyrinogen III + 2 S-Adenosyl-L-methionine <=> Protoporphyrinogen IX + 2 CO2 + 2 L-Methionine + 2 5'-Deoxyadenosine (R06895, EC 1.3.98.3). Catalysed by oxygen-independent coproporphyrinogen III oxidase: hemN (D3A95_10065).
Step 9: Protoporphyrinogen IX <=> Protoporphyrin. Protoporphyrinogen IX + 3 Oxygen <=> Protoporphyrin + 3 Hydrogen peroxide (R03222, EC 1.3.3.4). Catalysed by protoporphyrinogen/coproporphyrinogen III oxidase: hemG (D3A95_01045).
Step 10: Protoporphyrin <=> Heme. Reaction R00310.

[De novo purine biosynthesis, PRPP + glutamine => IMP (module M00048, complete in this genome)]
Step 1: 5-Phospho-alpha-D-ribose 1-diphosphate + L-Glutamine <=> 5-Phosphoribosylamine. Reaction R01072.
Step 2: 5-Phosphoribosylamine <=> 5'-Phosphoribosylglycinamide. ATP + 5-Phosphoribosylamine + Glycine <=> ADP + Orthophosphate + 5'-Phosphoribosylglycinamide (R04144, EC 6.3.4.13). Catalysed by phosphoribosylamine---glycine ligase: purD (D3A95_10865).
Step 3: 5'-Phosphoribosylglycinamide <=> 5'-Phosphoribosyl-N-formylglycinamide. Reaction R04325 or R06974.
Step 4: 5'-Phosphoribosyl-N-formylglycinamide <=> 2-(Formamido)-N1-(5'-phosphoribosyl)acetamidine. ATP + 5'-Phosphoribosyl-N-formylglycinamide + L-Glutamine + H2O <=> ADP + Orthophosphate + 2-(Formamido)-N1-(5'-phosphoribosyl)acetamidine + L-Glutamate (R04463, EC 6.3.5.3). Catalysed by phosphoribosylformylglycinamidine synthase subunit PurS: purS (D3A95_07330); phosphoribosylformylglycinamidine synthase subunit PurQ / glutaminase: purQ (D3A95_07340); phosphoribosylformylglycinamidine synthase subunit PurL: purL (D3A95_03185).
Step 5: 2-(Formamido)-N1-(5'-phosphoribosyl)acetamidine <=> Aminoimidazole ribotide. Reaction R04208.
Step 6: Aminoimidazole ribotide <=> 5-Carboxyamino-1-(5-phospho-D-ribosyl)imidazole. ATP + Aminoimidazole ribotide + HCO3- <=> ADP + Orthophosphate + 5-Carboxyamino-1-(5-phospho-D-ribosyl)imidazole (R07404, EC 6.3.4.18). Catalysed by 5-(carboxyamino)imidazole ribonucleotide synthase: D3A95_02185.
Step 7: 5-Carboxyamino-1-(5-phospho-D-ribosyl)imidazole <=> 1-(5-Phospho-D-ribosyl)-5-amino-4-imidazolecarboxylate (R07405, EC 5.4.99.18). Catalysed by 5-(carboxyamino)imidazole ribonucleotide mutase: purE (D3A95_05145).
Step 8: 1-(5-Phospho-D-ribosyl)-5-amino-4-imidazolecarboxylate <=> 1-(5'-Phosphoribosyl)-5-amino-4-(N-succinocarboxamide)-imidazole. Reaction R04591.
Step 9: 1-(5'-Phosphoribosyl)-5-amino-4-(N-succinocarboxamide)-imidazole <=> 1-(5'-Phosphoribosyl)-5-amino-4-imidazolecarboxamide. Reaction R04559.
Step 10: 1-(5'-Phosphoribosyl)-5-amino-4-imidazolecarboxamide <=> 1-(5'-Phosphoribosyl)-5-formamido-4-imidazolecarboxamide. 10-Formyltetrahydrofolate + 1-(5'-Phosphoribosyl)-5-amino-4-imidazolecarboxamide <=> Tetrahydrofolate + 1-(5'-Phosphoribosyl)-5-formamido-4-imidazolecarboxamide (R04560, EC 2.1.2.3). Catalysed by phosphoribosylaminoimidazolecarboxamide formyltransferase / IMP cyclohydrolase: purH (D3A95_12030).
Step 11: 1-(5'-Phosphoribosyl)-5-formamido-4-imidazolecarboxamide <=> IMP. IMP + H2O <=> 1-(5'-Phosphoribosyl)-5-formamido-4-imidazolecarboxamide (R01127, EC 3.5.4.10). Catalysed by phosphoribosylaminoimidazolecarboxamide formyltransferase / IMP cyclohydrolase: purH.

[UDP-MurNAc biosynthesis, Fru-6P => UDP-MurNAc (module M00995, complete in this genome)]
Step 1: D-Fructose 6-phosphate <=> D-Glucosamine 6-phosphate. L-Glutamine + D-Fructose 6-phosphate <=> L-Glutamate + D-Glucosamine 6-phosphate (R00768, EC 2.6.1.16). Catalysed by glutamine---fructose-6-phosphate transaminase (isomerizing): glmS (D3A95_02160).
Step 2: D-Glucosamine 6-phosphate <=> alpha-D-Glucosamine 1-phosphate. Reaction R02060.
Step 3: alpha-D-Glucosamine 1-phosphate <=> N-Acetyl-alpha-D-glucosamine 1-phosphate. Acetyl-CoA + alpha-D-Glucosamine 1-phosphate <=> CoA + N-Acetyl-alpha-D-glucosamine 1-phosphate (R05332, EC 2.3.1.157). Catalysed by bifunctional UDP-N-acetylglucosamine pyrophosphorylase / glucosamine-1-phosphate N-acetyltransferase: glmU (D3A95_09065).
Step 4: N-Acetyl-alpha-D-glucosamine 1-phosphate <=> UDP-N-acetyl-alpha-D-glucosamine. UTP + N-Acetyl-alpha-D-glucosamine 1-phosphate <=> Diphosphate + UDP-N-acetyl-alpha-D-glucosamine (R00416, EC 2.7.7.23). Catalysed by bifunctional UDP-N-acetylglucosamine pyrophosphorylase / glucosamine-1-phosphate N-acetyltransferase: glmU.
Step 5: UDP-N-acetyl-alpha-D-glucosamine <=> UDP-N-acetyl-3-(1-carboxyvinyl)-D-glucosamine. Phosphoenolpyruvate + UDP-N-acetyl-alpha-D-glucosamine <=> UDP-N-acetyl-3-(1-carboxyvinyl)-D-glucosamine + Orthophosphate (R00660, EC 2.5.1.7). Catalysed by UDP-N-acetylglucosamine 1-carboxyvinyltransferase: murA (D3A95_03565).
Step 6: UDP-N-acetyl-3-(1-carboxyvinyl)-D-glucosamine <=> UDP-N-acetylmuramate. UDP-N-acetylmuramate + NAD+ <=> UDP-N-acetyl-3-(1-carboxyvinyl)-D-glucosamine + NADH + H+ (R03191, EC 1.3.1.98). Catalysed by UDP-N-acetylmuramate dehydrogenase: murB (D3A95_01025). Alternatively: UDP-N-acetylmuramate + NADP+ <=> UDP-N-acetyl-3-(1-carboxyvinyl)-D-glucosamine + NADPH + H+ (R03192, EC 1.3.1.98). Catalysed by UDP-N-acetylmuramate dehydrogenase: murB.

[PreQ1 biosynthesis, GTP => 7-Aminomethyl-7-deazaguanine (module M00988, complete in this genome)]
Step 1: GTP <=> Formamidopyrimidine nucleoside triphosphate. GTP + H2O <=> Formamidopyrimidine nucleoside triphosphate (R00428, EC 3.5.4.16). Catalysed by GTP cyclohydrolase IA: folE (D3A95_12140).
Step 2: Formamidopyrimidine nucleoside triphosphate <=> 2,5-Diaminopyrimidine nucleoside triphosphate. Formamidopyrimidine nucleoside triphosphate + H2O <=> 2,5-Diaminopyrimidine nucleoside triphosphate + Formate (R05046, EC 3.5.4.16). Catalysed by GTP cyclohydrolase IA: folE.
Step 3: 2,5-Diaminopyrimidine nucleoside triphosphate <=> 2,5-Diamino-6-(5'-triphosphoryl-3',4'-trihydroxy-2'-oxopentyl)-amino-4-oxopyrimidine (R05048, EC 3.5.4.16). Catalysed by GTP cyclohydrolase IA: folE.
Step 4: 2,5-Diamino-6-(5'-triphosphoryl-3',4'-trihydroxy-2'-oxopentyl)-amino-4-oxopyrimidine <=> 7,8-Dihydroneopterin 3'-triphosphate. 7,8-Dihydroneopterin 3'-triphosphate + H2O <=> 2,5-Diamino-6-(5'-triphosphoryl-3',4'-trihydroxy-2'-oxopentyl)-amino-4-oxopyrimidine (R04639, EC 3.5.4.16). Catalysed by GTP cyclohydrolase IA: folE.
Step 5: 7,8-Dihydroneopterin 3'-triphosphate <=> 6-Carboxy-5,6,7,8-tetrahydropterin. Reaction R09959.
Step 6: 6-Carboxy-5,6,7,8-tetrahydropterin <=> 7-Carboxy-7-carbaguanine. Reaction R10002.
Step 7: 7-Carboxy-7-carbaguanine <=> 7-Cyano-7-carbaguanine. 2 ATP + Ammonia + 7-Carboxy-7-carbaguanine <=> 2 AMP + 2 Diphosphate + 7-Cyano-7-carbaguanine (R09978, EC 6.3.4.20). Catalysed by 7-cyano-7-deazaguanine synthase: queC (D3A95_10135).
Step 8: 7-Cyano-7-carbaguanine <=> 7-Aminomethyl-7-carbaguanine. 7-Aminomethyl-7-carbaguanine + 2 NADP+ <=> 7-Cyano-7-carbaguanine + 2 NADPH + 2 H+ (R07605, EC 1.7.1.13). Catalysed by 7-cyano-7-deazaguanine reductase: queF (D3A95_00200).

[Ornithine-ammonia cycle (module M00978, complete in this genome)]
Step 1: Ammonia <=> L-Glutamine. ATP + L-Glutamate + Ammonia <=> ADP + Orthophosphate + L-Glutamine (R00253, EC 6.3.1.2). Catalysed by glutamine synthetase: glnA (D3A95_06265).
Step 2: L-Glutamine <=> Carbamoyl phosphate. 2 ATP + L-Glutamine + HCO3- + H2O <=> 2 ADP + Orthophosphate + L-Glutamate + Carbamoyl phosphate (R00575, EC 6.3.5.5). Catalysed by carbamoyl-phosphate synthase large subunit: carB (D3A95_08935); carbamoyl-phosphate synthase small subunit: carA (D3A95_11760).
Step 3: Carbamoyl phosphate <=> L-Citrulline. Carbamoyl phosphate + L-Ornithine <=> Orthophosphate + L-Citrulline (R01398, EC 2.1.3.3). Catalysed by ornithine carbamoyltransferase: argF (D3A95_00745).
Step 4: L-Citrulline <=> N-(L-Arginino)succinate. ATP + L-Citrulline + L-Aspartate <=> AMP + Diphosphate + N-(L-Arginino)succinate (R01954, EC 6.3.4.5). Catalysed by argininosuccinate synthase: D3A95_11485.
Step 5: N-(L-Arginino)succinate <=> L-Arginine. N-(L-Arginino)succinate <=> Fumarate + L-Arginine (R01086, EC 4.3.2.1). Catalysed by argininosuccinate lyase: argH (D3A95_05510).
Step 6: L-Arginine <=> CO2 + Ammonia. L-Arginine + 2 H2O <=> L-Ornithine + CO2 + 2 Ammonia (R13308, EC 3.5.3.27). Catalysed by arginine dihydrolase / ornithine cyclodeaminase: D3A95_08665.

[Guanine ribonucleotide biosynthesis, IMP => GDP,GTP (module M00050, complete in this genome)]
Step 1: IMP <=> Xanthosine 5'-phosphate. IMP + NAD+ + H2O <=> Xanthosine 5'-phosphate + NADH + H+ (R01130, EC 1.1.1.205). Catalysed by IMP dehydrogenase: D3A95_07360.
Step 2: Xanthosine 5'-phosphate <=> GMP. ATP + Xanthosine 5'-phosphate + Ammonia <=> AMP + Diphosphate + GMP (R01230, EC 6.3.5.2). Catalysed by GMP synthase (glutamine-hydrolysing): guaA (D3A95_12440). Alternatively: ATP + Xanthosine 5'-phosphate + L-Glutamine + H2O <=> AMP + Diphosphate + GMP + L-Glutamate (R01231, EC 6.3.5.2). Catalysed by GMP synthase (glutamine-hydrolysing): guaA.
Step 3: GMP <=> GDP. ATP + GMP <=> ADP + GDP (R00332, EC 2.7.4.8). Catalysed by guanylate kinase: gmk (D3A95_09560).
Step 4: GDP <=> GTP. ATP + GDP <=> ADP + GTP (R00330, EC 2.7.4.6). Catalysed by nucleoside-diphosphate kinase: ndk (D3A95_02490).

[Pentose phosphate pathway, oxidative phase, glucose-6P => ribulose-5P (module M00006, complete in this genome)]
Step 1: beta-D-Glucose 6-phosphate <=> D-Glucono-1,5-lactone 6-phosphate. beta-D-Glucose 6-phosphate + NADP+ <=> D-Glucono-1,5-lactone 6-phosphate + NADPH + H+ (R02736, EC 1.1.1.363, 1.1.1.49). Catalysed by glucose-6-phosphate 1-dehydrogenase: D3A95_04840. Alternatively: beta-D-Glucose 6-phosphate + NAD+ <=> D-Glucono-1,5-lactone 6-phosphate + NADH + H+ (R10907, EC 1.1.1.363). Catalysed by glucose-6-phosphate 1-dehydrogenase: D3A95_04840.
Step 2: D-Glucono-1,5-lactone 6-phosphate <=> 6-Phospho-D-gluconate. D-Glucono-1,5-lactone 6-phosphate + H2O <=> 6-Phospho-D-gluconate (R02035, EC 3.1.1.31). Catalysed by 6-phosphogluconolactonase: pgl (D3A95_00900).
Step 3: 6-Phospho-D-gluconate <=> D-Ribulose 5-phosphate. 6-Phospho-D-gluconate + NADP+ <=> D-Ribulose 5-phosphate + CO2 + NADPH + H+ (R01528, EC 1.1.1.44). Catalysed by 6-phosphogluconate dehydrogenase: gndA (D3A95_05080). Alternatively: 6-Phospho-D-gluconate + NAD+ <=> D-Ribulose 5-phosphate + CO2 + NADH + H+ (R10221, EC 1.1.1.343). Catalysed by 6-phosphogluconate dehydrogenase: gndA.

[Biotin biosynthesis, pimeloyl-ACP/CoA => biotin (module M00123, complete in this genome)]
Step 1: Pimeloyl-[acyl-carrier protein] <=> 8-Amino-7-oxononanoate. Pimeloyl-[acyl-carrier protein] + L-Alanine <=> 8-Amino-7-oxononanoate + Acyl-carrier protein + CO2 (R10124, EC 2.3.1.47). Catalysed by 8-amino-7-oxononanoate synthase: bioF (D3A95_00335).
Step 2: New starting compound: Pimeloyl-CoA <=> 8-Amino-7-oxononanoate. Pimeloyl-CoA + L-Alanine <=> 8-Amino-7-oxononanoate + CoA + CO2 (R03210, EC 2.3.1.47). Catalysed by 8-amino-7-oxononanoate synthase: bioF.
Step 3: 8-Amino-7-oxononanoate <=> 7,8-Diaminononanoate. S-Adenosyl-L-methionine + 8-Amino-7-oxononanoate <=> S-Adenosyl-4-methylthio-2-oxobutanoate + 7,8-Diaminononanoate (R03231, EC 2.6.1.62). Catalysed by adenosylmethionine---8-amino-7-oxononanoate aminotransferase: bioA (D3A95_06530).
Step 4: 7,8-Diaminononanoate <=> Dethiobiotin. ATP + 7,8-Diaminononanoate + CO2 <=> ADP + Orthophosphate + Dethiobiotin (R03182, EC 6.3.3.3). Catalysed by dethiobiotin synthetase: bioD (D3A95_00075).
Step 5: Dethiobiotin <=> Biotin. Dethiobiotin + Sulfur donor + 2 S-Adenosyl-L-methionine + 2 e- + 2 H+ <=> Biotin + 2 L-Methionine + 2 5'-Deoxyadenosine (R01078, EC 2.8.1.6). Catalysed by biotin synthase: bioB (D3A95_01880).

[C5 isoprenoid biosynthesis, non-mevalonate pathway (module M00096, complete in this genome)]
Step 1: D-Glyceraldehyde 3-phosphate + Pyruvate <=> 1-Deoxy-D-xylulose 5-phosphate. Pyruvate + D-Glyceraldehyde 3-phosphate <=> 1-Deoxy-D-xylulose 5-phosphate + CO2 (R05636, EC 2.2.1.7). Catalysed by 1-deoxy-D-xylulose-5-phosphate synthase: D3A95_00680.
Step 2: 1-Deoxy-D-xylulose 5-phosphate <=> 2-C-Methyl-D-erythritol 4-phosphate. Reaction R05688.
Step 3: 2-C-Methyl-D-erythritol 4-phosphate <=> 4-(Cytidine 5'-diphospho)-2-C-methyl-D-erythritol. 2-C-Methyl-D-erythritol 4-phosphate + CTP <=> 4-(Cytidine 5'-diphospho)-2-C-methyl-D-erythritol + Diphosphate (R05633, EC 2.7.7.60). Catalysed by 2-C-methyl-D-erythritol 4-phosphate cytidylyltransferase: D3A95_05235.
Step 4: 4-(Cytidine 5'-diphospho)-2-C-methyl-D-erythritol <=> 2-Phospho-4-(cytidine 5'-diphospho)-2-C-methyl-D-erythritol. Reaction R05634.
Step 5: 2-Phospho-4-(cytidine 5'-diphospho)-2-C-methyl-D-erythritol <=> 2-C-Methyl-D-erythritol 2,4-cyclodiphosphate. Reaction R05637.
Step 6: 2-C-Methyl-D-erythritol 2,4-cyclodiphosphate <=> 1-Hydroxy-2-methyl-2-butenyl 4-diphosphate. 2-C-Methyl-D-erythritol 2,4-cyclodiphosphate + 2 Reduced ferredoxin <=> 1-Hydroxy-2-methyl-2-butenyl 4-diphosphate + H2O + 2 Oxidized ferredoxin (R08689, EC 1.17.7.1). Catalysed by (E)-4-hydroxy-3-methylbut-2-enyl-diphosphate synthase: ispG (D3A95_05485). Alternatively: 1-Hydroxy-2-methyl-2-butenyl 4-diphosphate + H2O + Oxidized flavodoxin <=> 2-C-Methyl-D-erythritol 2,4-cyclodiphosphate + Reduced flavodoxin (R10859, EC 1.17.7.3). Catalysed by (E)-4-hydroxy-3-methylbut-2-enyl-diphosphate synthase: ispG.
Step 7: 1-Hydroxy-2-methyl-2-butenyl 4-diphosphate <=> Isopentenyl diphosphate. Reaction R05884.
Step 8: Isopentenyl diphosphate <=> Dimethylallyl diphosphate (R01123, EC 5.3.3.2). Catalysed by isopentenyl-diphosphate Delta-isomerase: fni (D3A95_12955).

[Citrate cycle, first carbon oxidation, oxaloacetate => 2-oxoglutarate (module M00010, complete in this genome)]
Step 1: Oxaloacetate + Acetyl-CoA <=> Citrate. Citrate + CoA <=> Acetyl-CoA + H2O + Oxaloacetate (R00351, EC 2.3.3.5). Catalysed by 2-methylcitrate synthase: D3A95_12570.
Step 2: Citrate <=> Isocitrate. Citrate <=> cis-Aconitate + H2O (R01325, EC 4.2.1.3). Catalysed by aconitate hydratase 2 / 2-methylisocitrate dehydratase: acnB (D3A95_01720). Then: Isocitrate <=> cis-Aconitate + H2O (R01900, EC 4.2.1.3). Catalysed by aconitate hydratase 2 / 2-methylisocitrate dehydratase: acnB. Alternatively: Citrate <=> Isocitrate (R01324, EC 4.2.1.3). Catalysed by aconitate hydratase 2 / 2-methylisocitrate dehydratase: acnB.
Step 3: Isocitrate <=> 2-Oxoglutarate. Reaction R01899 then R00268 or R00267 or R00709.

[Glycine cleavage system (module M00621, complete in this genome)]
Step 1: Glycine + Lipoylprotein <=> [Protein]-S8-aminomethyldihydrolipoyllysine + CO2 (R03425, EC 1.4.4.2). Catalysed by glycine cleavage system P protein (glycine dehydrogenase): gcvP (D3A95_10755).
